Butanoate metabolism in an organism or community that the file does not name
Subsystem of Sulfadiazine-degrading microbial community (Dengtongchu/Community_gsmm), a genome-scale metabolic model of an organism or community that the file does not name. It holds 16 reactions and 17 genes.
The model file names no subsystems; reactions are grouped by the subsystem or pathway that their identifiers have in BiGG, VMH, KEGG or MetaCyc, so a group may be only a fragment of its pathway.

1. Acetoin dehydrogenase, EC 1.1.1.303
   R Acetoin + Nicotinamide adenine dinucleotide → Diacetyl + H+ + Nicotinamide adenine dinucleotide - reduced  (cytosol)
   Genes: G_XPP26362_1 or G_XPP27264_1
   Rhea 22900, 22901; KEGG R02855; MetaNetX MNXR95419

2. Alcohol dehydrogenase (butanol), EC 1.1.1.-
   Butanol + Nicotinamide adenine dinucleotide ⇌ Butanal + H+ + Nicotinamide adenine dinucleotide - reduced  (cytosol)
   Genes: G_XPP27144_1
   Rhea 33199, 33200; KEGG R03544; MetaNetX MNXR95728

3. Butanol synthase, EC 1.1.1.-
   Butanal + H+ + Nicotinamide adenine dinucleotide - reduced ⇌ 1-Butanol + Nicotinamide adenine dinucleotide  (cytosol)
   Genes: G_XPP27262_1 or G_XPP27346_1
   Rhea 33199, 33200; KEGG R03544; MetaNetX MNXR95728

4. Butanol synthase (NADPH), EC 1.1.1.-, 1.1.1.1, 1.1.1.188, 1.1.1.2, 1.1.1.21
   Butanal + H+ + Nicotinamide adenine dinucleotide phosphate - reduced → 1-Butanol + Nicotinamide adenine dinucleotide phosphate  (cytosol)
   KEGG R03545; MetaNetX MNXR95729

5. Alcohol dehydrogenase (butanol) NADP depnedent, EC 1.1.1.-, 1.1.1.1, 1.1.1.188, 1.1.1.2, 1.1.1.21
   Butanol + Nicotinamide adenine dinucleotide phosphate → Butanal + H+ + Nicotinamide adenine dinucleotide phosphate - reduced  (cytosol)
   KEGG R03545; MetaNetX MNXR95729

6. Succinyl-coA reductase (NADPH), EC 1.2.1.76
   H+ + Nicotinamide adenine dinucleotide phosphate - reduced + Succinyl-CoA ⇌ Coenzyme A + Nicotinamide adenine dinucleotide phosphate + Succinic semialdehyde  (cytosol)
   Genes: G_XPP25514_1
   Rhea 26450, 26451; KEGG R09280; MetaNetX MNXR104542

7. Vinylacetyl-CoA Delta-isomerase, EC 5.3.3.3
   Vinylacetyl-CoA ⇌ Crotonoyl-CoA  (cytosol)
   Rhea 10572, 10573; KEGG R03031; MetaNetX MNXR105181

8. Acetoacetyl-CoA:acetate CoA-transferase, EC 6.2.1.16
   Acetoacetate + ATP + Coenzyme A → Acetoacetyl-CoA + AMP + Diphosphate  (cytosol)
   Genes: G_XPB96277_1
   Rhea 16117, 16118; KEGG R01357; MetaNetX MNXR95136

9. Acetoin dehydrogenase, EC 1.1.1.303
   R Acetoin + Nicotinamide adenine dinucleotide → Diacetyl + H+ + Nicotinamide adenine dinucleotide - reduced  (cytosol)
   Genes: G_XPB93775_1 or G_XPB94435_1
   Rhea 22900, 22901; KEGG R02855; MetaNetX MNXR95419

10. Alcohol dehydrogenase (butanol), EC 1.1.1.-
   Butanol + Nicotinamide adenine dinucleotide ⇌ Butanal + H+ + Nicotinamide adenine dinucleotide - reduced  (cytosol)
   Genes: G_XPB94436_1 or G_XPB94442_1
   Rhea 33199, 33200; KEGG R03544; MetaNetX MNXR95728

11. Butanol synthase, EC 1.1.1.-
   Butanal + H+ + Nicotinamide adenine dinucleotide - reduced ⇌ 1-Butanol + Nicotinamide adenine dinucleotide  (cytosol)
   Genes: G_XPB92418_1 or G_XPB92685_1 or G_XPB93686_1 or G_XPB95809_1 or G_XPB96240_1
   Rhea 33199, 33200; KEGG R03544; MetaNetX MNXR95728

12. Butanol synthase (NADPH), EC 1.1.1.-, 1.1.1.1, 1.1.1.188, 1.1.1.2, 1.1.1.21
   Butanal + H+ + Nicotinamide adenine dinucleotide phosphate - reduced → 1-Butanol + Nicotinamide adenine dinucleotide phosphate  (cytosol)
   KEGG R03545; MetaNetX MNXR95729

13. Alcohol dehydrogenase (butanol) NADP depnedent, EC 1.1.1.-, 1.1.1.1, 1.1.1.188, 1.1.1.2, 1.1.1.21
   Butanol + Nicotinamide adenine dinucleotide phosphate → Butanal + H+ + Nicotinamide adenine dinucleotide phosphate - reduced  (cytosol)
   KEGG R03545; MetaNetX MNXR95729

14. Maleate cis trans isomerase, EC 5.2.1.1
   Maleate ⇌ Fumarate  (cytosol)
   Rhea 13169, 13170; KEGG R01087; MetaNetX MNXR101342

15. Succinyl-coA reductase (NADPH), EC 1.2.1.76
   H+ + Nicotinamide adenine dinucleotide phosphate - reduced + Succinyl-CoA ⇌ Coenzyme A + Nicotinamide adenine dinucleotide phosphate + Succinic semialdehyde  (cytosol)
   Genes: G_XPB95243_1
   Rhea 26450, 26451; KEGG R09280; MetaNetX MNXR104542

16. Vinylacetyl-CoA Delta-isomerase, EC 5.3.3.3
   Vinylacetyl-CoA ⇌ Crotonoyl-CoA  (cytosol)
   Rhea 10572, 10573; KEGG R03031; MetaNetX MNXR105181

Genes: G_XPP26362_1, G_XPP27264_1, G_XPP27144_1, G_XPP27262_1, G_XPP27346_1, G_XPP25514_1, G_XPB96277_1, G_XPB93775_1, G_XPB94435_1, G_XPB94436_1, G_XPB94442_1, G_XPB92418_1, G_XPB92685_1, G_XPB93686_1, G_XPB95809_1, G_XPB96240_1, G_XPB95243_1